A KEGG organism pathway
Organism: Serratia sp. AS13 (Prokaryotes > Bacteria > Enterobacteria > Serratia)
The steps and any description are KEGG's general ones. This genome's genes are matched to them by orthology.

Reactions
* sn-Glycerol 3-phosphate => 1-Acyl-sn-glycerol 3-phosphate. sn-Glycerol 3-phosphate + Acyl-CoA <=> 1-Acyl-sn-glycerol 3-phosphate + CoA (R00851, EC 2.3.1.15). Catalysed by glycerol-3-phosphate O-acyltransferase: SerAS13_4567.
* 1-Acyl-sn-glycerol 3-phosphate => Phosphatidate. Phosphatidate + CoA <=> 1-Acyl-sn-glycerol 3-phosphate + Acyl-CoA (R02241, EC 2.3.1.51). Catalysed by 1-acyl-sn-glycerol-3-phosphate acyltransferase: SerAS13_4374.
* Glycerol => sn-Glycerol 3-phosphate. ATP + Glycerol <=> ADP + sn-Glycerol 3-phosphate (R00847, EC 2.7.1.30). Catalysed by glycerol kinase: SerAS13_4895.
* Acyl phosphate + sn-Glycerol 3-phosphate => 1-Acyl-sn-glycerol 3-phosphate. Acyl phosphate + sn-Glycerol 3-phosphate <=> 1-Acyl-sn-glycerol 3-phosphate + Orthophosphate (R12241, EC 2.3.1.275). Catalysed by acyl phosphate:glycerol-3-phosphate acyltransferase: SerAS13_4405.
* 1,2-Diacyl-sn-glycerol => Phosphatidate. ATP + 1,2-Diacyl-sn-glycerol <=> ADP + Phosphatidate (R02240, EC 2.7.1.107). Catalysed by diacylglycerol kinase (ATP): SerAS13_4566.
* Digalactosyl-diacylglycerol => 1,2-Diacyl-3-beta-D-galactosyl-sn-glycerol. Digalactosyl-diacylglycerol + H2O <=> 1,2-Diacyl-3-beta-D-galactosyl-sn-glycerol + D-Galactose (R04470, EC 3.2.1.22). Catalysed by alpha-galactosidase: SerAS13_3180.
* Glycerol <=> Glycerone. Glycerol + NAD+ <=> Glycerone + NADH + H+ (R01034, EC 1.1.1.6). Catalysed by glycerol dehydrogenase: SerAS13_4389.
* Glycerone => Glycerone phosphate. Phosphoenolpyruvate + Glycerone <=> Pyruvate + Glycerone phosphate (R01012, EC 2.7.1.121). Catalysed by phosphoenolpyruvate---glycerone phosphotransferase subunit DhaK: SerAS13_4388; phosphoenolpyruvate---glycerone phosphotransferase subunit DhaL: SerAS13_4387; phosphoenolpyruvate---glycerone phosphotransferase subunit DhaM: SerAS13_4386.
* D-Glycerate => 2-Phospho-D-glycerate. D-Glycerate + ATP <=> 2-Phospho-D-glycerate + ADP (R08572, EC 2.7.1.165). Catalysed by glycerate 2-kinase: SerAS13_1070.
* Glycerol <=> D-Glyceraldehyde. Glycerol + NADP+ <=> D-Glyceraldehyde + NADPH + H+ (R01041, EC 1.1.1.2). Catalysed by alcohol dehydrogenase (NADP+): SerAS13_4545.
* Acyl-[acyl-carrier protein] => Acyl phosphate. Acyl-[acyl-carrier protein] + Orthophosphate <=> Acyl phosphate + Acyl-carrier protein (R12240, EC 2.3.1.274). Catalysed by phosphate acyltransferase: SerAS13_1849.

The pathway described above: Glycerolipid metabolism - Serratia sp. AS13
KEGG pathway sra00561
Class: Metabolism > Lipid metabolism
